Transport, Outer Membrane Porin in Vibrio fischeri ES114 (part 2 of 2)
Subsystem of EMBL GEMs Vibrio fischeri ES114, a genome-scale metabolic model of Vibrio fischeri ES114. It holds 195 reactions and 8 genes.
The model file names no subsystems; reactions are grouped by the subsystem or pathway that their identifiers have in BiGG, VMH, KEGG or MetaCyc, so a group may be only a fragment of its pathway.

reaction | equation | compartment | EC | gene rule | PMID
Glycerol-2-phosphate transport via diffusion (extracellular to periplasm) | Glycerol 2-phosphate [extracellular space] <=> Glycerol 2-phosphate [periplasm] | several | - | YP_203858.1 or YP_205178.1 or YP_206445.1 | -
Glycerol-3-phosphate transport via diffusion (extracellular to periplasm) | Glycerol 3-phosphate [extracellular space] <=> Glycerol 3-phosphate [periplasm] | several | - | YP_203858.1 or YP_205178.1 or YP_206445.1 | -
Glycolate transport via diffusion (extracellular to periplasm) | Glycolate [extracellular space] <=> Glycolate [periplasm] | several | - | YP_203858.1 or YP_205178.1 or YP_206445.1 | -
Glycerol transport via diffusion (extracellular to periplasm) | Glycerol [extracellular space] <=> Glycerol [periplasm] | several | - | YP_203858.1 or YP_204098.1 or YP_205178.1 or YP_206445.1 or YP_206546.1 | -
Glycine transport via diffusion (extracellular to periplasm) | Glycine [extracellular space] <=> Glycine [periplasm] | several | - | YP_203858.1 or YP_205178.1 or YP_206445.1 | -
GMP transport via diffusion (extracellular to periplasm) | GMP [extracellular space] <=> GMP [periplasm] | several | - | YP_203858.1 or YP_205178.1 or YP_206445.1 | -
Guanosine transport via diffusion (extracellular to periplasm) | Guanosine [extracellular space] <=> Guanosine [periplasm] | several | - | YP_203858.1 or YP_205178.1 or YP_206445.1 | -
Glutathione transport via diffusion (extracellular to periplasm) | Reduced glutathione [extracellular space] <=> Reduced glutathione [periplasm] | several | - | YP_203858.1 or YP_205178.1 or YP_206445.1 | -
Hydrogen peroxide transport via diffusion (external) | Hydrogen peroxide [extracellular space] <=> Hydrogen peroxide [periplasm] | several | - | YP_203858.1 or YP_205178.1 or YP_206445.1 | -
H2O transport via diffusion (extracellular to periplasm) | H2O [extracellular space] <=> H2O [periplasm] | several | - | YP_203858.1 or YP_204098.1 or YP_205178.1 or YP_206445.1 or YP_206546.1 or YP_207058.1 (can also be spontaneous) | -
H2s transport via diffusion (extracellular to periplasm) | Hydrogen sulfide [extracellular space] <=> Hydrogen sulfide [periplasm] | several | - | YP_203858.1 or YP_205178.1 or YP_206445.1 | -
Hydrogen transport via diffusion (extracellular to periplasm) | H2 [extracellular space] <=> H2 [periplasm] | several | - | YP_203858.1 or YP_204098.1 or YP_205178.1 or YP_206445.1 or YP_206546.1 | -
Mercury (Hg+2) transport via diffusion (extracellular to periplasm) | Hg2+ [extracellular space] <=> Hg2+ [periplasm] | several | - | YP_203858.1 or YP_205178.1 or YP_206445.1 | -
L-histidine transport via diffusion (extracellular to periplasm) | L-Histidine [extracellular space] <=> L-Histidine [periplasm] | several | - | YP_203858.1 or YP_205178.1 or YP_206445.1 | -
L-homoserine transport via diffusion (extracellular to periplasm) | L-Homoserine [extracellular space] <=> L-Homoserine [periplasm] | several | - | YP_203858.1 or YP_205178.1 or YP_206445.1 | -
Proton transport via diffusion (extracellular to periplasm) | H+ [extracellular space] <=> H+ [periplasm] | several | - | YP_203858.1 or YP_204098.1 or YP_205178.1 or YP_206445.1 or YP_206546.1 | -
Hexanoate transport via diffusion (extracellular to periplasm) | Hexanoate (n-C6:0) [extracellular space] <=> Hexanoate (n-C6:0) [periplasm] | several | - | YP_203858.1 or YP_205178.1 or YP_206445.1 | -
Hypoxanthine transport via diffusion (extracellular to periplasm) | Hypoxanthine [extracellular space] <=> Hypoxanthine [periplasm] | several | - | YP_203858.1 or YP_204098.1 or YP_205178.1 or YP_206445.1 or YP_206546.1 | -
L-isoleucine transport via diffusion (extracellular to periplasm) | L-Isoleucine [extracellular space] <=> L-Isoleucine [periplasm] | several | - | YP_203858.1 or YP_204098.1 or YP_205178.1 or YP_206445.1 or YP_206546.1 | -
IMP transport via diffusion (extracellular to periplasm) | IMP [extracellular space] <=> IMP [periplasm] | several | - | YP_203858.1 or YP_205178.1 or YP_206445.1 | -
Indole transport via diffusion (extracellular to periplasm) | Indole [extracellular space] <=> Indole [periplasm] | several | - | YP_203858.1 or YP_205178.1 or YP_206445.1 | -
Inositol transport via diffusion (extracellular to periplasm) | Myo-Inositol [extracellular space] <=> Myo-Inositol [periplasm] | several | - | YP_203858.1 or YP_205178.1 or YP_206445.1 | -
Potassium transport via diffusion (extracellular to periplasm) | Potassium [extracellular space] <=> Potassium [periplasm] | several | - | YP_203858.1 or YP_204098.1 or YP_205178.1 or YP_206445.1 or YP_206546.1 | -
L-alanyl-D-glutamate transport via diffusion (extracellular to periplasm) | L-alanine-D-glutamate [extracellular space] <=> L-alanine-D-glutamate [periplasm] | several | - | YP_203858.1 or YP_206445.1 | -
L-alanyl-L-glutamate transport via diffusion (extracellular to periplasm) | L-alanine-L-glutamate [extracellular space] <=> L-alanine-L-glutamate [periplasm] | several | - | YP_203858.1 or YP_206445.1 | -
Lactose transport via diffusion (extracellular to periplasm) | Lactose [extracellular space] <=> Lactose [periplasm] | several | - | YP_203858.1 or YP_205178.1 or YP_206445.1 | -
L-leucine transport via diffusion (extracellular to periplasm) | L-Leucine [extracellular space] <=> L-Leucine [periplasm] | several | - | YP_203858.1 or YP_204098.1 or YP_205178.1 or YP_206445.1 or YP_206546.1 | -
L-lysine transport via diffusion (extracellular to periplasm) | L-Lysine [extracellular space] <=> L-Lysine [periplasm] | several | - | YP_203858.1 or YP_204098.1 or YP_205178.1 or YP_206445.1 or YP_206546.1 | -
Malate transport via diffusion (extracellular to periplasm) | L-Malate [extracellular space] <=> L-Malate [periplasm] | several | - | YP_203858.1 or YP_205178.1 or YP_206445.1 | -
Mannose 6-phosphate transport via diffusion (extracellular to periplasm) | D-Mannose 6-phosphate [extracellular space] <=> D-Mannose 6-phosphate [periplasm] | several | - | YP_203858.1 or YP_205178.1 or YP_206445.1 | -
Melibiose transport via diffusion (extracellular to periplasm) | Melibiose [extracellular space] <=> Melibiose [periplasm] | several | - | YP_203858.1 or YP_205178.1 or YP_206445.1 | -
Methanol transport via diffusion (extracellular to periplasm) | Methanol [extracellular space] <=> Methanol [periplasm] | several | - | YP_203858.1 or YP_204098.1 or YP_206445.1 or YP_206546.1 | -
L-methionine transport via diffusion (extracellular to periplasm) | L-Methionine [extracellular space] <=> L-Methionine [periplasm] | several | - | YP_203858.1 or YP_205178.1 or YP_206445.1 | -
Magnesium (Mg+2) transport via diffusion (extracellular to periplasm) | Magnesium [extracellular space] <=> Magnesium [periplasm] | several | - | YP_203858.1 or YP_204098.1 or YP_205178.1 or YP_206445.1 or YP_206546.1 | -
Minocycline transport via diffusion (extracellular to periplasm) | Minocycline [extracellular space] <=> Minocycline [periplasm] | several | - | YP_203858.1 or YP_206445.1 | -
Mannitol transport via diffusion (extracellular to periplasm) | D-Mannitol [extracellular space] <=> D-Mannitol [periplasm] | several | - | YP_203858.1 or YP_205178.1 or YP_206445.1 | -
Manganese (Mn+2) transport via diffusion (extracellular to periplasm) | Mn2+ [extracellular space] <=> Mn2+ [periplasm] | several | - | YP_203858.1 or YP_204098.1 or YP_205178.1 or YP_206445.1 or YP_206546.1 | -
Molybdate transport via diffusion (extracellular to periplasm) | Molybdate [extracellular space] <=> Molybdate [periplasm] | several | - | YP_203858.1 or YP_204098.1 or YP_205178.1 or YP_206445.1 or YP_206546.1 | -
Methanesulfonate transport via diffusion (extracellular to periplasm) | Methanesulfonate [extracellular space] <=> Methanesulfonate [periplasm] | several | - | YP_203858.1 or YP_204098.1 or YP_205178.1 or YP_206445.1 or YP_206546.1 | -
Nitrious oxide transport via diffusion (extracellular to periplasm) | Nitrous oxide [extracellular space] <=> Nitrous oxide [periplasm] | several | - | YP_203858.1 or YP_205178.1 or YP_206445.1 | -
Nicotinic acid transport via diffusion (extracellular to periplasm) | Nicotinate [extracellular space] <=> Nicotinate [periplasm] | several | - | YP_203858.1 or YP_205178.1 or YP_206445.1 | -
Sodium transport via diffusion (extracellular to periplasm) | Sodium [extracellular space] <=> Sodium [periplasm] | several | - | YP_203858.1 or YP_204098.1 or YP_205178.1 or YP_206445.1 or YP_206546.1 | -
Ammonia transport via diffusion (extracellular to periplasm) | Ammonium [extracellular space] <=> Ammonium [periplasm] | several | - | YP_203858.1 or YP_204098.1 or YP_205178.1 or YP_206445.1 or YP_206546.1 (can also be spontaneous) | -
Nickel transport via diffusion (extracellular to periplasm) | Nickel [extracellular space] <=> Nickel [periplasm] | several | - | YP_203858.1 or YP_204098.1 or YP_205178.1 or YP_206445.1 or YP_206546.1 | -
NMN transport via diffusion (extracellular to periplasm) | NMN [extracellular space] <=> NMN [periplasm] | several | - | YP_203858.1 or YP_205178.1 or YP_206445.1 | -
Nitrite transport via diffusion (extracellular to periplasm) | Nitrite [extracellular space] <=> Nitrite [periplasm] | several | - | YP_203858.1 or YP_204098.1 or YP_205178.1 or YP_206445.1 or YP_206546.1 | -
Nitrate transport via diffusion (extracellular to periplasm) | Nitrate [extracellular space] <=> Nitrate [periplasm] | several | - | YP_203858.1 or YP_204098.1 or YP_205178.1 or YP_206445.1 or YP_206546.1 | -
Nitric oxide transport via diffusion (extracellular to periplasm) | Nitric oxide [extracellular space] <=> Nitric oxide [periplasm] | several | - | YP_203858.1 or YP_205178.1 or YP_206445.1 | -
Oxygen transport via diffusion (extracellular to periplasm) | O2 [extracellular space] <=> O2 [periplasm] | several | - | YP_203858.1 or YP_205178.1 or YP_206445.1 | -
Oxaloacetate transport via diffusion extracellular to periplasm | Oxaloacetate [extracellular space] <=> Oxaloacetate [periplasm] | several | 5.3.2.2 | YP_203858.1 or YP_206445.1 | -
Octanoate transport via diffusion (extracellular to periplasm) | Octanoate (n-C8:0) [extracellular space] <=> Octanoate (n-C8:0) [periplasm] | several | - | YP_203858.1 or YP_205178.1 or YP_206445.1 | -
Ornithine transport via diffusion (extracellular to periplasm) | Ornithine [extracellular space] <=> Ornithine [periplasm] | several | - | YP_203858.1 or YP_205178.1 or YP_206445.1 | -
Orotate transport via diffusion (extracellular to periplasm) | Orotate [extracellular space] <=> Orotate [periplasm] | several | - | YP_203858.1 or YP_205178.1 or YP_206445.1 | -
Phenethylacetaldehyde transport via diffusion (extracellular to periplasm) | Phenylacetaldehyde [extracellular space] <=> Phenylacetaldehyde [periplasm] | several | - | YP_203858.1 or YP_205178.1 or YP_206445.1 | -
L-phenylalanine transport via diffusion (extracellular to periplasm) | L-Phenylalanine [extracellular space] <=> L-Phenylalanine [periplasm] | several | - | YP_203858.1 or YP_205178.1 or YP_206445.1 | -
Phosphate transport via diffusion (extracellular to periplasm) | Phosphate [extracellular space] <=> Phosphate [periplasm] | several | - | YP_203858.1 or YP_204098.1 or YP_205178.1 or YP_206445.1 or YP_206546.1 | -
Propionate transport via diffusion | Propionate (n-C3:0) [extracellular space] <=> Propionate (n-C3:0) [periplasm] | several | - | YP_203858.1 or YP_204098.1 or YP_205178.1 or YP_206445.1 or YP_206546.1 | -
3-phenylpropionate transport via diffusion (extracellular to periplasm) | Phenylpropanoate [extracellular space] <=> Phenylpropanoate [periplasm] | several | - | YP_203858.1 or YP_205178.1 or YP_206445.1 | -
L-Prolinylglycine transport via diffusion (extracellular to periplasm) | L-Prolinylglycine [extracellular space] <=> L-Prolinylglycine [periplasm] | several | - | YP_203858.1 or YP_205178.1 or YP_206445.1 | -
L-proline transport via diffusion (extracellular to periplasm) | L-Proline [extracellular space] <=> L-Proline [periplasm] | several | - | YP_203858.1 or YP_205178.1 or YP_206445.1 | -
Putrescine transport via diffusion (extracellular to periplasm) | Putrescine [extracellular space] <=> Putrescine [periplasm] | several | - | YP_203858.1 or YP_205178.1 or YP_206445.1 | -
Pyridoxamine transport via diffusion (extracellular) | Pyridoxamine [extracellular space] <=> Pyridoxamine [periplasm] | several | - | YP_203858.1 or YP_206445.1 | -
Pyridoxine transport via diffusion (extracellular) | Pyridoxine [extracellular space] <=> Pyridoxine [periplasm] | several | - | YP_203858.1 or YP_206445.1 | -
Pyruvate transport via diffusion (extracellular to periplasm) | Pyruvate [extracellular space] <=> Pyruvate [periplasm] | several | - | YP_203858.1 or YP_204098.1 or YP_205178.1 or YP_206445.1 or YP_206546.1 | -
Quinate transport via diffusion (extracellular to periplasm) | Quinate [extracellular space] <=> Quinate [periplasm] | several | - | YP_203858.1 or YP_206445.1 | -
Ribose transport via diffusion (extracellular to periplasm) | D-Ribose [extracellular space] <=> D-Ribose [periplasm] | several | - | YP_203858.1 or YP_205178.1 or YP_206445.1 | -
L-serine transport via diffusion (extracellular to periplasm) | L-Serine [extracellular space] <=> L-Serine [periplasm] | several | - | YP_203858.1 or YP_205178.1 or YP_206445.1 | -
Sulfite transport via diffusion (extracellular to periplasm) | Sulfite [extracellular space] <=> Sulfite [periplasm] | several | - | YP_203858.1 or YP_204098.1 or YP_205178.1 or YP_206445.1 or YP_206546.1 | -
Sulfate transport via diffusion (extracellular to periplasm) | Sulfate [extracellular space] <=> Sulfate [periplasm] | several | - | YP_203858.1 or YP_204098.1 or YP_205178.1 or YP_206445.1 or YP_206546.1 | -
Spermidine transport via diffusion (extracellular to periplasm) | Spermidine [extracellular space] <=> Spermidine [periplasm] | several | - | YP_203858.1 or YP_205178.1 or YP_206445.1 | -
Succinate transport via diffusion (extracellular to periplasm) | Succinate [extracellular space] <=> Succinate [periplasm] | several | - | YP_203858.1 or YP_205178.1 or YP_206445.1 | -
Sucrose transport transport via diffusion (extracellular to periplasm) | Sucrose [extracellular space] <=> Sucrose [periplasm] | several | - | YP_203858.1 or YP_206445.1 | -
Sucrose transport via permease | Sucrose [periplasm] => Sucrose [cytosol] | several | - | YP_206564.1 | -
D-tartrate transport via diffusion (extracellular to periplasm) | D-tartrate [extracellular space] <=> D-tartrate [periplasm] | several | - | YP_203858.1 or YP_206445.1 | -
Taurine transport via diffusion (extracellular to periplasm) | Taurine [extracellular space] <=> Taurine [periplasm] | several | - | YP_203858.1 or YP_204098.1 or YP_205178.1 or YP_206445.1 or YP_206546.1 | -
Thiocyanate transport via diffusion (extracellular to periplasm) | Thiocyanate [extracellular space] <=> Thiocyanate [periplasm] | several | - | YP_203858.1 or YP_205178.1 or YP_206445.1 | -
Tetrathionate transport via diffusion extracellular to periplasm | Tetrathionate [extracellular space] <=> Tetrathionate [periplasm] | several | - | YP_203858.1 or YP_206445.1 | -
Thymidine transport via diffusion (extracellular to periplasm) | Thymidine [extracellular space] <=> Thymidine [periplasm] | several | - | YP_203858.1 or YP_205178.1 or YP_206445.1 | -
Thiamine transport via diffusion (extracellular to periplasm) | Thiamin [extracellular space] <=> Thiamin [periplasm] | several | - | YP_203858.1 or YP_205178.1 or YP_206445.1 | -
L-threonine transport via diffusion (extracellular to periplasm) | L-Threonine [extracellular space] <=> L-Threonine [periplasm] | several | - | YP_203858.1 or YP_205178.1 or YP_206445.1 | -
Trimethylamine N-oxide transport via diffusion (extracellular to periplasm) | Trimethylamine N-oxide [extracellular space] <=> Trimethylamine N-oxide [periplasm] | several | - | YP_203858.1 or YP_205178.1 or YP_206445.1 | -
Trimethylamine transport via diffusion (extracellular to periplasm) | Trimethylamine [extracellular space] <=> Trimethylamine [periplasm] | several | - | YP_203858.1 or YP_205178.1 or YP_206445.1 | -
Trehalose transport via diffusion (extracellular to periplasm) | Trehalose [extracellular space] <=> Trehalose [periplasm] | several | - | YP_203858.1 or YP_205178.1 or YP_206445.1 | -
L-tryptophan transport via diffusion (extracellular to periplasm) | L-Tryptophan [extracellular space] <=> L-Tryptophan [periplasm] | several | - | YP_203858.1 or YP_205178.1 or YP_206445.1 | -
Thiosulfate transport via diffusion (extracellular to periplasm) | Thiosulfate [extracellular space] <=> Thiosulfate [periplasm] | several | - | YP_203858.1 or YP_204098.1 or YP_205178.1 or YP_206445.1 or YP_206546.1 | -
Tetracycline transport via diffusion (extracellular to periplasm) | Tetracycline [extracellular space] <=> Tetracycline [periplasm] | several | - | YP_203858.1 or YP_206445.1 | -
L-tyrosine transport via diffusion (extracellular to periplasm) | L-Tyrosine [extracellular space] <=> L-Tyrosine [periplasm] | several | - | YP_203858.1 or YP_205178.1 or YP_206445.1 | -
UDP-N-acetyl-D-glucosamine transport via diffusion (extracellular to periplasm) | UDP-N-acetyl-D-glucosamine [extracellular space] <=> UDP-N-acetyl-D-glucosamine [periplasm] | several | - | YP_203858.1 or YP_205178.1 or YP_206445.1 | -
UDP-N-acetyl-D-galactosamine transport via diffusion (extracellular to periplasm) | UDP-N-acetyl-D-galactosamine [extracellular space] <=> UDP-N-acetyl-D-galactosamine [periplasm] | several | - | YP_203858.1 or YP_205178.1 or YP_206445.1 | -
UDPgalactose transport via diffusion (extracellular to periplasm) | UDPgalactose [extracellular space] <=> UDPgalactose [periplasm] | several | - | YP_203858.1 or YP_205178.1 or YP_206445.1 | -
UDP-D-glucuronate transport via diffusion (extracellular to periplasm) | UDP-D-glucuronate [extracellular space] <=> UDP-D-glucuronate [periplasm] | several | - | YP_203858.1 or YP_205178.1 or YP_206445.1 | -
UDPglucose transport via diffusion (extracellular to periplasm) | UDPglucose [extracellular space] <=> UDPglucose [periplasm] | several | - | YP_203858.1 or YP_205178.1 or YP_206445.1 | -
UMP transport via diffusion (extracellular to periplasm) | UMP [extracellular space] <=> UMP [periplasm] | several | - | YP_203858.1 or YP_205178.1 or YP_206445.1 | -
Urea transport via diffusion (extracellular to periplasm) | Urea [extracellular space] <=> Urea [periplasm] | several | - | YP_203858.1 or YP_205178.1 or YP_206445.1 | -
L-valine transport via diffusion (extracellular to periplasm) | L-Valine [extracellular space] <=> L-Valine [periplasm] | several | - | YP_203858.1 or YP_204098.1 or YP_205178.1 or YP_206445.1 or YP_206546.1 | -
Xanthine transport via diffusion (extracellular to periplasm) | Xanthine [extracellular space] <=> Xanthine [periplasm] | several | - | YP_203858.1 or YP_205178.1 or YP_206445.1 | -
XMP transport via diffusion (extracellular to periplasm) | Xanthosine 5'-phosphate [extracellular space] <=> Xanthosine 5'-phosphate [periplasm] | several | - | YP_203858.1 or YP_205178.1 or YP_206445.1 | -
Xanthosine transport via diffusion (extracellular to periplasm) | Xanthosine [extracellular space] <=> Xanthosine [periplasm] | several | - | YP_203858.1 or YP_205178.1 or YP_206445.1 | -
Zinc (Zn+2) transport via diffusion (extracellular to periplasm) | Zinc [extracellular space] <=> Zinc [periplasm] | several | - | YP_203858.1 or YP_204098.1 or YP_205178.1 or YP_206445.1 or YP_206546.1 | -